Citric Acid Cycle in Homo sapiens
Subsystem of ACHN_Zielinski_2017_core (PhysiCelldFBA/dfba_sbml_models), a genome-scale metabolic model of Homo sapiens. It holds 10 reactions and 18 genes.
The model file names no subsystems; reactions are grouped by the subsystem or pathway that their identifiers have in BiGG, VMH, KEGG or MetaCyc, so a group may be only a fragment of its pathway.

1. ATP-Citrate lyase, EC 2.3.3.8, 4.1.3.6
   ATP + Citrate + CoA → Acetyl-CoA + ADP + Oxaloacetate + Phosphate  (cytosol)
   Genes: ACLY or ACLY

2. malate dehydrogenase, EC 1.1.1.299, 1.1.1.37
   H+ + NADH + Oxaloacetate → L-Malate + NAD+  (cytosol)
   Genes: MDH1B or MDH1

3. Succinate--CoA ligase (GDP-forming), EC 6.2.1.4
   CoA + GTP + Succinate ⇌ GDP + Phosphate + Succinyl-CoA  (mitochondrion)
   Genes: SUCLG2 and SUCLG1

4. Succinate dehydrogenase, EC 1.3.5.1
   Ubiquinone-10 + Succinate → Fumarate + Ubiquinol-10  (mitochondrion)
   Genes: SI or MGAM

5. fumarase, mitochondrial, EC 4.2.1.2
   Fumarate + H2O ⇌ L-Malate  (mitochondrion)
   Genes: FH

6. malate dehydrogenase, mitochondrial, EC 1.1.1.299, 1.1.1.37
   L-Malate + NAD+ ⇌ H+ + NADH + Oxaloacetate  (mitochondrion)
   Genes: MDH2

7. citrate synthase, EC 2.3.3.1, 2.3.3.16, 2.3.3.3
   Acetyl-CoA + H2O + Oxaloacetate → Citrate + CoA + H+  (mitochondrion)
   Genes: CS or CS

8. Aconitate hydratase, EC 4.2.1.3
   Citrate ⇌ Isocitrate  (mitochondrion)
   Genes: ACO2

9. Isocitrate dehydrogenase (NAD+), EC 1.1.1.286, 1.1.1.41
   Isocitrate + NAD+ → 2-Oxoglutarate + CO2 + NADH  (mitochondrion)
   Genes: (IDH3A and IDH3B and IDH3G) or (IDH3A and IDH3B and IDH3G) or (IDH3A and IDH3B and IDH3G) or (IDH3A and IDH3B and IDH3G) or (IDH3A and IDH3B and IDH3G) or (IDH3A and IDH3B and IDH3G)

10. 2-oxoglutarate dehydrogenase, EC 1.2.1.52, 1.2.4.2, 1.8.1.4
   2-Oxoglutarate + CoA + NAD+ → CO2 + NADH + Succinyl-CoA  (mitochondrion)
   Genes: (DLD and PDHX and DLST and OGDH) or (DLD and PDHX and DLST and OGDH)

Genes: ACLY, ACO2, DLD, PDHX, DLST, OGDH, CS, FH, IDH3A, IDH3B, IDH3G, MDH1B, MDH1, MDH2, SUCLG2, SUCLG1, SI, MGAM